A KEGG organism pathway
Organism: Chlamydia trachomatis A/363 (Prokaryotes > Bacteria > Chlamydiota > Chlamydia)
Derived from the reference map by orthology, which does not show that the pathway is active here.

[Genes]
  A363_00278: DNA polymerase III subunit epsilon [K02342; EC 2.7.7.7]
  A363_00577: DNA polymerase III subunit epsilon [K02342; EC 2.7.7.7]
  A363_00587: DNA polymerase III subunit alpha [K02337; EC 2.7.7.7]
  A363_00200: DNA polymerase III subunit delta' [K02343; EC 2.7.7.7]
  A363_00356: DNA polymerase III subunits gamma and tau [K02343; EC 2.7.7.7]
  A363_00049: hypothetical protein [K02340; EC 2.7.7.7]
  A363_00079: DNA polymerase III subunit beta [K02338; EC 2.7.7.7]
  A363_00537: replicative DNA helicase [K02314; EC 5.6.2.3]
  A363_p3: putative helicase, DnaB family [K02314; EC 5.6.2.3]
  A363_00854: DNA primase [K02316; EC 2.7.7.101]
  A363_00046: single-stranded DNA-binding protein [K03111]
  A363_00031: ribonuclease HII [K03470; EC 3.1.26.4]
  A363_00009: ribonuclease HIII [K03471; EC 3.1.26.4]
  A363_00152: NAD-dependent DNA ligase LigA [K01972; EC 6.5.1.2]

Name of this pathway: DNA replication - Chlamydia trachomatis A/363
KEGG pathway ctrq03030
Class: Genetic Information Processing > Replication and repair
